SRR9206269.asm1 (Gibbons-Lab/2021_microbiome_course_data): Xylan Metabolism
Organism: an organism or community that the file does not name
4 reactions and 2 genes.
The model file names no subsystems; reactions are grouped by the subsystem or pathway that their identifiers have in BiGG, VMH, KEGG or MetaCyc, so a group may be only a fragment of its pathway.

1. Alpha-glucuronidase, de-branching xylan
   H2O + Xylan (4 backbone units, 1 glcur side chain) <=> D-Glucuronate + Xylotetraose  (cytosol)
   MetaNetX MNXR100232

2. Exo-xylosidase
   3 H2O + Xylotetraose <=> 4 D-Xylose  (cytosol)
   Genes: k141_42_175 or k141_8_13
   MetaNetX MNXR105258

3. Exo-xylosidase
   2 H2O + Xylotriose <=> 3 D-Xylose  (cytosol)
   Genes: k141_42_175 or k141_8_13
   MetaNetX MNXR105259

4. Exo-xylosidase
   H2O + Xylobiose <=> 2 D-Xylose  (cytosol)
   Genes: k141_42_175 or k141_8_13
   MetaNetX MNXR105260